Mycoplasma_genitalium_G-37_SEED_model (yw595/SEED): Purine metabolism
Organism: Mycoplasmoides genitalium
10 reactions and 6 genes.
The model file names no subsystems; reactions are grouped by the subsystem or pathway that their identifiers have in BiGG, VMH, KEGG or MetaCyc, so a group may be only a fragment of its pathway.

1. XMP:pyrophosphate phosphoribosyltransferase, EC 2.4.2.8
   PRPP + XAN → PPi + XMP  (cytosol)
   Genes: peg.471

2. IMP:NAD+ oxidoreductase, EC 1.1.1.205
   H2O + NAD + IMP ⇌ NADH + H+ + XMP  (cytosol)
   Genes: GAPFILLING

3. Xanthosine-5'-phosphate:L-glutamine amido-ligase (AMP-forming), EC 6.3.5.2
   H2O + ATP + L-Glutamine + XMP → PPi + AMP + L-Glutamate + H+ + GMP  (cytosol)
   Genes: GAPFILLING

4. Ribonucleotide reductase: ADP, EC 1.17.4.1
   ADP + trdrd → H2O + dADP + trdox  (cytosol)
   Genes: peg.235 and peg.236 and peg.237

5. Ribonucleotide reductase: GDP, EC 1.17.4.1
   GDP + trdrd → H2O + dGDP + trdox  (cytosol)
   Genes: peg.235 and peg.236 and peg.237

6. ATP:GTP 3'-pyrophosphotransferase, EC 2.7.6.5
   ATP + GTP ⇌ AMP + Guanosine 5'-triphosphate,3'-diphosphate  (cytosol)
   Genes: peg.286

7. ATP phosphohydrolase (protein-secreting), EC 3.6.1.3
   H2O + ATP → ADP + Phosphate + H+  (cytosol)
   Genes: none (spontaneous)

8. rxn04457
   H+ + 5-Hydroxy-2-oxo-4-ureido-2,5-dihydro-1H-imidazole-5-carboxylate → CO2 + (R)-Allantoin  (cytosol)
   Genes: none (spontaneous)

9. rxn04456, EC 4.1.1.-
   H+ + 5-Hydroxy-2-oxo-4-ureido-2,5-dihydro-1H-imidazole-5-carboxylate → CO2 + Allantoin  (cytosol)
   Genes: none (spontaneous)

10. Adenine aminohydrolase, EC 3.5.4.2
   H2O + H+ + Adenine → NH3 + HYXN  (cytosol)
   Genes: GAPFILLING